One subsystem of NP_bin_60_pep (JianfengLiu1/Biohydrogen_GEMs_iMeta), a genome-scale metabolic model of an organism or community that the file does not name: 22 reactions and 13 genes.
The model file names no subsystems; reactions are grouped by the subsystem or pathway that their identifiers have in BiGG, VMH, KEGG or MetaCyc, so a group may be only a fragment of its pathway.

reaction | equation | compartment | EC | gene rule | PMID
D-alanine-D-alanine dipeptidase | D-Alanyl-D-alanine + H2O => 2 D-Alanine | cytosol | 3.4.13.22 | NP_bin_60_GM000562 | -
L-alanyl-gamma-L-glutamate peptidase | L-alanine-L-glutamate + H2O => L-Alanine + L-Glutamate | cytosol | 3.4.13.18 | NP_bin_60_GM001351 | -
Murein D,D-endopeptidase (murein5px4p) (periplasm) | H2O + Two disacharide linked murein units, pentapeptide crosslinked tetrapeptide (A2pm->D-ala) (middle of chain) => Two linked disacharide pentapeptide and tetrapeptide murein units (uncrosslinked, middle of chain) | periplasm | - | NP_bin_60_GM000063 or NP_bin_60_GM000227 | -
Murein D,D-endopeptidase (murein4px4px4p) (periplasm) | H2O + Three disacharide linked murein units (tetrapeptide crosslinked tetrapeptide (A2pm->D-ala) & tetrapeptide corsslinked tetrapeptide (A2pm->D-ala)) (middle of chain) => Three disacharide linked murein units (tetrapeptide crosslinked tetrapeptide (A2pm->D-ala), one uncrosslinked tetrapaptide) (middle of chain) | periplasm | - | NP_bin_60_GM000063 or NP_bin_60_GM000227 | -
Murein lytic transglycosylase (murein4px4p4p) (periplasm) | Three disacharide linked murein units (tetrapeptide crosslinked tetrapeptide (A2pm->D-ala), one uncrosslinked tetrapaptide) (middle of chain) => N-Acetyl-D-glucosamine(anhydrous)N-Acetylmuramyl-tetrapeptide + Two disacharide linked murein units, tetrapeptide corsslinked tetrapeptide (A2pm->D-ala) (middle of chain) | periplasm | - | NP_bin_60_GM000278 or NP_bin_60_GM000708 | -
N-Acetyl-D-glucosamine(anhydrous)N-Acetylmuramyl-tetrapeptide amidase (periplasm) | N-Acetyl-D-glucosamine(anhydrous)N-Acetylmuramyl-tetrapeptide + H2O => L-alanine-D-glutamate-meso-2,6-diaminoheptanedioate-D-alanine + N-Acetyl-D-glucosamine(anhydrous)N-Acetylmuramic acid | periplasm | - | - | -
Tetrapeptide (LalaDgluMdapDala) transport via ABC system (periplasm) | L-alanine-D-glutamate-meso-2,6-diaminoheptanedioate-D-alanine [periplasm] + ATP [cytosol] + H2O [cytosol] => L-alanine-D-glutamate-meso-2,6-diaminoheptanedioate-D-alanine [cytosol] + ADP [cytosol] + H+ [cytosol] + Phosphate [cytosol] | several | - | - | -
Tetrapeptide L,D-carboxypeptidase | L-alanine-D-glutamate-meso-2,6-diaminoheptanedioate-D-alanine + H2O => L-alanine-D-glutamate-meso-2,6-diaminoheptanedioate + D-Alanine | cytosol | - | NP_bin_60_GM001630 | -
UDP-N-acetylmuramate:L-alanyl-gamma-D-glutamyl-meso-diaminopimelate ligase | L-alanine-D-glutamate-meso-2,6-diaminoheptanedioate + ATP + UDP-N-acetylmuramate => ADP + H+ + Phosphate + UDP-N-acetylmuramoyl-L-alanyl-D-gamma-glutamyl-meso-2,6-diaminopimelate | cytosol | - | NP_bin_60_GM000289 | -
UDP-N-acetylmuramate:L-alanyl-gamma-D-glutamyl-meso-diaminopimelate-D-alanine ligase | L-alanine-D-glutamate-meso-2,6-diaminoheptanedioate-D-alanine + ATP + UDP-N-acetylmuramate => ADP + H+ + Phosphate + UDP-N-acetylmuramoyl-L-alanyl-D-gamma-glutamyl-meso-2,6-diaminopimelate-D-alanine | cytosol | - | NP_bin_60_GM000289 | -
UDP-N-acetylmuramoyl-L-alanyl-D-gamma-glutamyl-meso-2,6-diaminopimelate-D-alanine L,D-carboxypeptidase | H2O + UDP-N-acetylmuramoyl-L-alanyl-D-gamma-glutamyl-meso-2,6-diaminopimelate-D-alanine => D-Alanine + UDP-N-acetylmuramoyl-L-alanyl-D-gamma-glutamyl-meso-2,6-diaminopimelate | cytosol | - | NP_bin_60_GM001630 | -
Murein D,D-endopeptidase (murein4px4p) (periplasm) | H2O + Two disacharide linked murein units, tetrapeptide corsslinked tetrapeptide (A2pm->D-ala) (middle of chain) => Two linked disacharide tetrapeptide murein units (uncrosslinked, middle of chain) | periplasm | - | NP_bin_60_GM000063 or NP_bin_60_GM000227 | -
Murein lytic transglycosylase (murein4p4p) (periplasm) | Two linked disacharide tetrapeptide murein units (uncrosslinked, middle of chain) => 2 N-Acetyl-D-glucosamine(anhydrous)N-Acetylmuramyl-tetrapeptide | periplasm | - | NP_bin_60_GM000278 or NP_bin_60_GM000708 | -
Murein L,D-endopeptidase (murein3px3p) (periplasm) | H2O + Two disacharide linked murein units, tripeptide crosslinked tripeptide (A2pm->A2pm) (middle of chain) => Two linked disacharide tripeptide murein units (uncrosslinked, middle of chain) | periplasm | - | NP_bin_60_GM000193 or NP_bin_60_GM000638 or NP_bin_60_GM000792 or NP_bin_60_GM001732 | -
Murein lytic transglycosylase (murein3p3p) (periplasm) | Two linked disacharide tripeptide murein units (uncrosslinked, middle of chain) => 2 N-Acetyl-D-glucosamine(anhydrous)N-Acetylmuramyl-tripeptide | periplasm | - | NP_bin_60_GM000278 or NP_bin_60_GM000708 | -
GlcNAc-anhMurNAc tripeptide transport in via proton symport (periplasm) | N-Acetyl-D-glucosamine(anhydrous)N-Acetylmuramyl-tripeptide [periplasm] + H+ [periplasm] => N-Acetyl-D-glucosamine(anhydrous)N-Acetylmuramyl-tripeptide [cytosol] + H+ [cytosol] | several | - | - | -
N-Acetyl-D-glucosamine(anhydrous)N-Acetylmuramyl-tripeptide amidase | N-Acetyl-D-glucosamine(anhydrous)N-Acetylmuramyl-tripeptide + H2O => L-alanine-D-glutamate-meso-2,6-diaminoheptanedioate + N-Acetyl-D-glucosamine(anhydrous)N-Acetylmuramic acid | cytosol | - | - | -
N-Acetyl-D-glucosamine(anhydrous)N-Acetylmuramyl beta -1,4-N-acetylglucosaminidase | N-Acetyl-D-glucosamine(anhydrous)N-Acetylmuramic acid + H2O => N-Acetyl-D-glucosamine + 1,6-anhydrous-N-Acetylmuramate | cytosol | - | - | -
N-acetylglucosamine kinase | N-Acetyl-D-glucosamine + ATP => N-Acetyl-D-glucosamine 6-phosphate + ADP + H+ | cytosol | 2.7.1.59 | - | -
1,6-anhydrous-N-Acetylmuramate kinase | 1,6-anhydrous-N-Acetylmuramate + ATP + H2O => N-acetylmuramate 6-phosphate + ADP + H+ | cytosol | - | NP_bin_60_GM001402 | -
Murein L,D-endopeptidase (murein5px3p) (periplasm) | H2O + Two disacharide linked murein units, pentapeptide corsslinked tripeptide (A2pm->A2pm) (middle of chain) => Two linked disacharide pentapeptide and tripeptide murein units (uncrosslinked, middle of chain) | periplasm | - | NP_bin_60_GM000193 or NP_bin_60_GM000638 or NP_bin_60_GM000792 or NP_bin_60_GM001732 | -
Murein lytic transglycosylase (murein4p3p) (periplasm) | Two linked disacharide tetrapeptide and tripeptide murein units (uncrosslinked, middle of chain) => N-Acetyl-D-glucosamine(anhydrous)N-Acetylmuramyl-tripeptide + N-Acetyl-D-glucosamine(anhydrous)N-Acetylmuramyl-tetrapeptide | periplasm | - | NP_bin_60_GM000278 or NP_bin_60_GM000708 | -

Genes: NP_bin_60_GM001630, NP_bin_60_GM000562, NP_bin_60_GM001402, NP_bin_60_GM001351, NP_bin_60_GM000063, NP_bin_60_GM000227, NP_bin_60_GM000193, NP_bin_60_GM000638, NP_bin_60_GM000792, NP_bin_60_GM001732, NP_bin_60_GM000278, NP_bin_60_GM000708, NP_bin_60_GM000289

Subsystem: Murein Recycling